One subsystem of bin2.mdl (vicru93/Community-scale-metabolic-modelling-in-AD), a genome-scale metabolic model of an organism or community that the file does not name: 13 reactions and 31 genes.
The model file names no subsystems; reactions are grouped by the subsystem or pathway that their identifiers have in BiGG, VMH, KEGG or MetaCyc, so a group may be only a fragment of its pathway.

1. ATP:D-ribose 5-phosphotransferase, EC 2.7.1.15
   ATP + D-Ribose → ADP + H+ + ribose-5-phosphate  (cytosol)
   Genes: bin2.fa_assembly.RAST.CDS.865_mRNA and bin2.fa_assembly.RAST.CDS.861_mRNA and bin2.fa_assembly.RAST.CDS.865 and bin2.fa_assembly.RAST.CDS.861

2. D-ribose-5-phosphate aldose-ketose-isomerase, EC 5.3.1.6
   ribose-5-phosphate ⇌ D-Ribulose5-phosphate  (cytosol)
   Genes: bin2.fa_assembly.RAST.CDS.817_mRNA and bin2.fa_assembly.RAST.CDS.817

3. D-Ribulose-5-phosphate 3-epimerase, EC 5.1.3.1
   D-Ribulose5-phosphate ⇌ D-Xylulose5-phosphate  (cytosol)
   Genes: bin2.fa_assembly.RAST.CDS.767_mRNA and bin2.fa_assembly.RAST.CDS.767

4. Sedoheptulose-7-phosphate:D-glyceraldehyde-3-phosphate glycolaldehyde transferase, EC 2.2.1.1
   Glyceraldehyde3-phosphate + Sedoheptulose7-phosphate ⇌ ribose-5-phosphate + D-Xylulose5-phosphate  (cytosol)
   Genes: (bin2.fa_assembly.RAST.CDS.1467_mRNA and bin2.fa_assembly.RAST.CDS.1467) or (bin2.fa_assembly.RAST.CDS.1049 and bin2.fa_assembly.RAST.CDS.1049_mRNA) or (bin2.fa_assembly.RAST.CDS.1048 and bin2.fa_assembly.RAST.CDS.1048_mRNA)

5. ATP:D-ribose-5-phosphate diphosphotransferase, EC 2.7.6.1
   ATP + ribose-5-phosphate ⇌ AMP + H+ + PRPP  (cytosol)
   Genes: bin2.fa_assembly.RAST.CDS.1694_mRNA and bin2.fa_assembly.RAST.CDS.1694

6. ATP:2-dehydro-3-deoxy-D-gluconate 6-phosphotransferase, EC 2.7.1.178, 2.7.1.45
   ATP + 2-keto-3-deoxygluconate → ADP + H+ + 2-Keto-3-deoxy-6-phosphogluconate  (cytosol)
   Genes: bin2.fa_assembly.RAST.CDS.1112 and bin2.fa_assembly.RAST.CDS.1112_mRNA and bin2.fa_assembly.RAST.CDS.1851_mRNA and bin2.fa_assembly.RAST.CDS.1831_mRNA and bin2.fa_assembly.RAST.CDS.1851 and bin2.fa_assembly.RAST.CDS.1831

7. 2-dehydro-3-deoxy-D-gluconate-6-phosphate D-glyceraldehyde-3-phosphate-lyase, EC 4.1.2.-, 4.1.2.14
   2-Keto-3-deoxy-6-phosphogluconate → Pyruvate + Glyceraldehyde3-phosphate  (cytosol)
   Genes: bin2.fa_assembly.RAST.CDS.1852 and bin2.fa_assembly.RAST.CDS.1830

8. 2-dehydro-3-deoxy-D-gluconate D-glyceraldehyde-lyase (pyruvate-forming), EC 4.1.2.-, 4.1.2.51
   2-keto-3-deoxygluconate ⇌ Pyruvate + D-Glyceraldehyde  (cytosol)
   Genes: bin2.fa_assembly.RAST.CDS.1852 and bin2.fa_assembly.RAST.CDS.1830

9. 2-deoxy-D-ribose-5-phosphate acetaldehyde-lyase (D-glyceraldehyde-3-phosphate-forming), EC 4.1.2.4
   deoxyribose-5-phosphate ⇌ Acetaldehyde + Glyceraldehyde3-phosphate  (cytosol)
   Genes: bin2.fa_assembly.RAST.CDS.1133_mRNA and bin2.fa_assembly.RAST.CDS.1133

10. 6-Phospho-D-glucono-1,5-lactone lactonohydrolase, EC 3.1.1.31
   H2O + 6-phospho-D-glucono-1-5-lactone → H+ + 6-Phospho-D-gluconate  (cytosol)
   Genes: bin2.fa_assembly.RAST.CDS.1839

11. 6-Phospho-D-gluconate:NADP+ 2-oxidoreductase (decarboxylating), EC 1.1.1.351, 1.1.1.44
   NADP + 6-Phospho-D-gluconate → NADPH + CO2 + D-Ribulose5-phosphate  (cytosol)
   Genes: bin2.fa_assembly.RAST.CDS.1125 and bin2.fa_assembly.RAST.CDS.1125_mRNA

12. Deoxyribokinase, EC 2.7.1.15
   ADP + H+ + deoxyribose-5-phosphate ⇌ ATP + Thyminose  (cytosol)
   Genes: bin2.fa_assembly.RAST.CDS.865_mRNA and bin2.fa_assembly.RAST.CDS.861_mRNA and bin2.fa_assembly.RAST.CDS.865 and bin2.fa_assembly.RAST.CDS.861

13. D-Glucono-1,5-lactone lactonohydrolase, EC 3.1.1.17
   H2O + Gluconolactone → H+ + GLCN  (cytosol)
   Genes: bin2.fa_assembly.RAST.CDS.1312_mRNA and bin2.fa_assembly.RAST.CDS.1312

Subsystem: Pentose phosphate pathway